One subsystem of JX_bin_40_pep (JianfengLiu1/Biohydrogen_GEMs_iMeta), a genome-scale metabolic model of an organism or community that the file does not name: 3 reactions.
The model file names no subsystems; reactions are grouped by the subsystem or pathway that their identifiers have in BiGG, VMH, KEGG or MetaCyc, so a group may be only a fragment of its pathway.

- 1,3-Propanediol [extracellular space] ⇌ 1,3-Propanediol [periplasm]. 1,3-propanediol transporter via diffusion (extracellular to periplasm), no gene assigned.
- Carbon monoxide [extracellular space] ⇌ Carbon monoxide [periplasm]. Co transport via diffusion (extracellular to periplasm), spontaneous (no gene).
- FAD [periplasm] ⇌ FAD [extracellular space]. FAD transport, outer membrane, no gene assigned.

Subsystem: Transport, Outer Membrane